glucosylglycerol biosynthesis in an organism or community that the file does not name
Subsystem of output_orthofinder_from_IAI1 (PaulineGHG/aucomana), a genome-scale metabolic model of an organism or community that the file does not name. It holds 3 reactions and 3 genes.

reaction | equation | compartment | EC | gene rule | PMID
GLUC1PADENYLTRANS-RXN: glucose-1-phosphate adenylyltransferase | H+ + ATP + α-D-glucopyranose 1-phosphate -> ADP-α-D-glucose + diphosphate | cytosol | - | c4217 | -
GLYC3PDEHYDROGBIOSYN-RXN: glycerol-3-phosphate dehydrogenase (NAD+) | glycerone phosphate + NAD(P)H + H+ -> sn-glycerol 3-phosphate + NAD(P)+ | cytosol | - | c4430 | -
PHOSPHOGLUCMUT-RXN: phosphoglucomutase | α-D-glucopyranose 1-phosphate <-> D-glucopyranose 6-phosphate | cytosol | - | c0775 | -